Cardiolipin Biosynthesis CL(14:0/14:0/14:1(9Z)/22:0) (SMP0096191, PW097214)

Organism: Drosophila melanogaster
Category: Metabolic

Description
Cardiolipin (CL) is an important component of the inner mitochondrial membrane where it constitutes about 20% of the total lipid composition. It is essential for the optimal function of numerous enzymes that are involved in mitochondrial energy metabolism (Wikipedia). Cardiolipin biosynthesis occurs mainly in the mitochondria, but there also exists an alternative synthesis route for CDP-diacylglycerol that takes place in the endoplasmic reticulum. This second route may supplement this pathway. All membrane-localized enzymes are coloured dark green in the image. First, dihydroxyacetone phosphate (or glycerone phosphate) from glycolysis is used by the cytosolic enzyme glycerol-3-phosphate dehydrogenase [NAD(+)] to synthesize sn-glycerol 3-phosphate. Second, the mitochondrial outer membrane enzyme glycerol-3-phosphate acyltransferase esterifies an acyl-group to the sn-1 position of sn-glycerol 3-phosphate to form 1-acyl-sn-glycerol 3-phosphate (lysophosphatidic acid or LPA). Third, the enzyme 1-acyl-sn-glycerol-3-phosphate acyltransferase converts LPA into phosphatidic acid (PA or 1,2-diacyl-sn-glycerol 3-phosphate) by esterifying an acyl-group to the sn-2 position of the glycerol backbone. PA is then transferred to the inner mitochondrial membrane to continue cardiolipin synthesis. Fourth, magnesium-dependent phosphatidate cytidylyltransferase catalyzes the conversion of PA into CDP-diacylglycerol. Fifth, CDP-diacylglycerol--glycerol-3-phosphate 3-phosphatidyltransferase synthesizes phosphatidylglycerophosphate (PGP). Sixth, phosphatidylglycerophosphatase and protein-tyrosine phosphatase dephosphorylates PGP to form phosphatidylglycerol (PG). Last, cardiolipin synthase catalyzes the synthesis of cardiolipin by transferring a phosphatidyl group from a second CDP-diacylglycerol to PG. It requires a divalent metal cation cofactor.

Reactions and transport
1. NADH + Dihydroxyacetone phosphate + Hydrogen Ion => NAD + Glycerol 3-phosphate; enzyme: Glycerol-3-phosphate dehydrogenase [NAD(+)], cytoplasmic (Gpdh)
2. Tetradecanoyl-CoA + Glycerol 3-phosphate => Coenzyme A + LPA(14:0/0:0); enzyme: BcDNA.GH07066 (mino)
3. LPA(14:0/0:0) + Tetradecanoyl-CoA => Coenzyme A + PA(14:0/14:0); enzyme: 1-acyl-sn-glycerol-3-phosphate acyltransferase (Agpat1)
4. Transport: PA(14:0/14:0) [Mitochondrial Outer Membrane] => PA(14:0/14:0) [Mitochondrial Inner Membrane]
5. PA(14:0/14:0) + Cytidine triphosphate => CDP-DG(14:0/14:0) + Pyrophosphate; enzyme: Phosphatidate cytidylyltransferase (CdsA-RA); EC 2.7.7.41
6. CDP-DG(14:0/14:0) + Glycerol 3-phosphate => Cytidine monophosphate + PGP(14:0/14:0); enzyme: CDP-diacylglycerol--glycerol-3-phosphate 3-phosphatidyltransferase (PL D); EC 2.7.8.5
7. Water + PGP(14:0/14:0) => PG(14:0/14:0) + Phosphate; enzyme: Phosphatidylglycerophosphatase and protein-tyrosine phosphatase 1 (PTPMT1)
8. PG(14:0/14:0) + CDP-DG(14:1(9Z)/22:0) => Cytidine monophosphate + CL(14:0/14:0/14:1(9Z)/22:0); enzyme: Probable cardiolipin synthase (CMP-forming) (CLS)

Linked pathways
Glycolysis via Dihydroxyacetone phosphate

Proteins
Phosphatidate cytidylyltransferase (CdsA-RA, B6IDT4); BcDNA.GH07066 (mino, Q9Y137); 1-acyl-sn-glycerol-3-phosphate acyltransferase (Agpat1, Q9VYJ4); Glycerol-3-phosphate dehydrogenase [NAD(+)], cytoplasmic (Gpdh, Q9VML0); CDP-diacylglycerol--glycerol-3-phosphate 3-phosphatidyltransferase (PL D, Q9VE36); Phosphatidylglycerophosphatase and protein-tyrosine phosphatase 1 (PTPMT1, Q9VCI6); Probable cardiolipin synthase (CMP-forming) (CLS, Q9VBN4)

Metabolites
CDP-DG(14:0/14:0); CDP-DG(14:1(9Z)/22:0); CL(14:0/14:0/14:1(9Z)/22:0); Coenzyme A; Cytidine monophosphate; Cytidine triphosphate; Dihydroxyacetone phosphate; Glycerol 3-phosphate; Hydrogen Ion; LPA(14:0/0:0); NAD; NADH; PA(14:0/14:0); PG(14:0/14:0); PGP(14:0/14:0); Phosphate; Pyrophosphate; Tetradecanoyl-CoA; Water